linustatin bioactivation in Oribacterium sp. P6A1
Subsystem of Oribacterium_sp._P6A1_[OrispP6A1_FD]-draft (thh32/MiMiC2), a genome-scale metabolic model of Oribacterium sp. P6A1. It holds 14 reactions and 3 genes.

reaction | equation | compartment | EC | gene rule | PMID
rxn00020_c0: cellobiose glucohydrolase | H2O + CELB -> 2 beta-D-Glucose | cytosol | 3.2.1.21 | scaffold00005_89053_87620 or scaffold00005_100924_99515 or scaffold00046_3160_4602 | -
rxn00222_c0: cellobiose glucohydrolase | H2O + CELB -> 2 D-Glucose | cytosol | 3.2.1.21 | scaffold00005_89053_87620 or scaffold00005_100924_99515 or scaffold00046_3160_4602 | -
rxn09978_c0: beta-glucosidase (methyl-alpha-D-glucoside) | H2O + alpha-Methyl-D-glucoside <-> D-Glucose + Methanol | cytosol | 3.2.1.21 | scaffold00005_89053_87620 or scaffold00005_100924_99515 or scaffold00046_3160_4602 | -
rxn09979_c0: beta-glucosidase | H2O + beta-Methylglucoside <-> D-Glucose + Methanol | cytosol | 3.2.1.21 | scaffold00005_89053_87620 or scaffold00005_100924_99515 or scaffold00046_3160_4602 | -
rxn03402_c0: beta-D-Glucosyl-2-coumarinate glucohydrolase | H2O + beta-D-Glucosyl-2-coumarinate -> D-Glucose + 2-Coumarinate | cytosol | 3.2.1.21 | scaffold00005_89053_87620 or scaffold00005_100924_99515 or scaffold00046_3160_4602 | -
rxn06403_c0: D-Glucoside glucohydrolase | H2O + D-Glucoside -> D-Glucose + ROH | cytosol | 3.2.1.21 | scaffold00005_89053_87620 or scaffold00005_100924_99515 or scaffold00046_3160_4602 | -
rxn06823_c0: Cyanoglycoside glucohydrolase | H2O + Cyanoglycoside -> D-Glucose + Cyanohydrin | cytosol | 3.2.1.21 | scaffold00005_89053_87620 or scaffold00005_100924_99515 or scaffold00046_3160_4602 | -
rxn15007_c0: cellobiose glucohydrolase | H2O + beta-Cellobiose -> 2 beta-D-Glucose | cytosol | 3.2.1.21 | scaffold00005_89053_87620 or scaffold00005_100924_99515 or scaffold00046_3160_4602 | -
rxn15033_c0: cellobiose glucohydrolase | H2O + alpha-Cellobiose -> 2 ALPHA-D-GLUCOSE | cytosol | 3.2.1.21 | scaffold00005_89053_87620 or scaffold00005_100924_99515 or scaffold00046_3160_4602 | -
rxn15501_c0: Cyanoglycoside glucohydrolase | H2O + Cyanoglycoside -> beta-D-Glucose + Cyanohydrin | cytosol | 3.2.1.21 | scaffold00005_89053_87620 or scaffold00005_100924_99515 or scaffold00046_3160_4602 | -
rxn15502_c0: Cyanoglycoside glucohydrolase | H2O + Cyanoglycoside -> Cyanohydrin + ALPHA-D-GLUCOSE | cytosol | 3.2.1.21 | scaffold00005_89053_87620 or scaffold00005_100924_99515 or scaffold00046_3160_4602 | -
rxn15505_c0: beta-D-Glucosyl-2-coumarinate glucohydrolase | H2O + beta-D-Glucosyl-2-coumarinate -> beta-D-Glucose + 2-Coumarinate | cytosol | 3.2.1.21 | scaffold00005_89053_87620 or scaffold00005_100924_99515 or scaffold00046_3160_4602 | -
rxn15506_c0: beta-D-Glucosyl-2-coumarinate glucohydrolase | H2O + beta-D-Glucosyl-2-coumarinate -> 2-Coumarinate + ALPHA-D-GLUCOSE | cytosol | 3.2.1.21 | scaffold00005_89053_87620 or scaffold00005_100924_99515 or scaffold00046_3160_4602 | -
rxn15575_c0: 1,4-beta-D-Glucan glucohydrolase | H2O + Cellulose -> beta-D-Glucose | cytosol | 3.2.1.21 | scaffold00005_89053_87620 or scaffold00005_100924_99515 or scaffold00046_3160_4602 | -

Genes: scaffold00005_89053_87620, scaffold00005_100924_99515, scaffold00046_3160_4602